AGORA 1.03 Bacteroides sp. D2: Tyrosine metabolism
Organism: Bacteroides sp. D2
4 reactions and 3 genes.

reaction | equation | compartment | EC | gene rule | PMID
L_AROND: Arogenate dehydrogenase (NAD+) | L-Arogenate + NAD+ <=> CO2 + NADH + L-tyrosine | cytosol | - | 556259.3.peg.1577 | -
TYRTA: Tyrosine Transaminase | 2-Oxoglutarate + L-tyrosine <=> 3-(4-hydroxyphenyl)pyruvate + L-glutamate(1-) | cytosol | 2.6.1.1, 2.6.1.5, 2.6.1.57 | 556259.3.peg.658 or 556259.3.peg.2904 | -
PPND: prephenate dehydrogenase | NAD+ + Prephenate => 3-(4-hydroxyphenyl)pyruvate + CO2 + NADH | cytosol | 1.3.1.12 | 556259.3.peg.1577 | -
PPND2: PrephenateNADP+ oxidoreductase(decarboxylating) | NADP+ + Prephenate => 3-(4-hydroxyphenyl)pyruvate + CO2 + NADPH | cytosol | 1.3.1.13 | 556259.3.peg.1577 | -